De Novo Triacylglycerol Biosynthesis TG(16:0/18:0/22:6(4Z,7Z,10Z,13Z,16Z,19Z)) (SMP0089206, PW090226)

Organism: Rattus norvegicus
Category: Metabolic

Summary:
A triglyceride (TG, triacylglycerol, TAG, or triacylglyceride) is an ester derived from glycerol and three fatty acids. Triglycerides are the main constituents of body fat in humans and other animals, as well as vegetable fat. They are also present in the blood to enable the bidirectional transference of adipose fat and blood glucose from the liver, and are a major component of human skin oils (Wikipedia). De novo biosynthesis of triglycerides is also known as the phosphatidic acid pathway, and it is mainly associated with the liver and adipose tissue. All membrane-localized enzymes are coloured dark green in the image. First, dihydroxyacetone phosphate (or glycerone phosphate) from glycolysis is used by the cytosolic enzyme glycerol-3-phosphate dehydrogenase [NAD(+)] to synthesize sn-glycerol 3-phosphate. Second, the mitochondrial outer membrane enzyme glycerol-3-phosphate acyltransferase esterifies an acyl-group to the sn-1 position of sn-glycerol 3-phosphate to form 1-acyl-sn-glycerol 3-phosphate (lysophosphatidic acid or LPA). The next three steps are localized to the endoplasmic reticulum membrane. The enzyme 1-acyl-sn-glycerol-3-phosphate acyltransferase converts LPA into phosphatidic acid (1,2-diacyl-sn-glycerol 3-phosphate) by esterifying an acyl-group to the sn-2 position of the glycerol backbone. Next, magnesium-dependent phosphatidate phosphatase catalyzes the conversion of phosphatidic acid into diacylglycerol. Last, the enzyme diacylglycerol O-acyltransferase synthesizes triacylglycerol from diacylglycerol and a fatty acyl-CoA.

Reactions and transport:
1. NADH + Dihydroxyacetone phosphate + Hydrogen Ion => NAD + Glycerol 3-phosphate; catalyst: Glycerol-3-phosphate dehydrogenase [NAD(+)], cytoplasmic (Gpd1l)
2. Palmityl-CoA + Glycerol 3-phosphate => Coenzyme A + LPA(16:0/0:0); catalyst: Glycerol-3-phosphate acyltransferase 2, mitochondrial (Gpat2)
3. Transport: LPA(16:0/0:0) [Mitochondrial Outer Membrane] => LPA(16:0/0:0) [Endoplasmic Reticulum Membrane]
4. Stearoyl-CoA + LPA(16:0/0:0) => Coenzyme A + PA(16:0/18:0); catalyst: 1-acylglycerol-3-phosphate O-acyltransferase 1
5. Water + PA(16:0/18:0) => DG(16:0/18:0/0:0) + Phosphate; catalyst: Lipin 2
6. Docosahexaenoyl-CoA + DG(16:0/18:0/0:0) => Coenzyme A + TG(16:0/18:0/22:6(4Z,7Z,10Z,13Z,16Z,19Z)); catalyst: Diacylglycerol O-acyltransferase (Dgat1)

Linked pathways:
Glycolysis via Dihydroxyacetone phosphate

Proteins:
Glycerol-3-phosphate dehydrogenase [NAD(+)] (Gpd1l, D3ZAP9); Glycerol-3-phosphate acyltransferase 2, mitochondrial (Gpat2, D3ZI76); 1-acylglycerol-3-phosphate O-acyltransferase 1; Lipin 2; Diacylglycerol O-acyltransferase 1 (Dgat1, Q9ERM3)

Metabolites:
Coenzyme A; DG(16:0/18:0/0:0); Dihydroxyacetone phosphate; Docosahexaenoyl-CoA; Glycerol 3-phosphate; Hydrogen Ion; LPA(16:0/0:0); NAD; NADH; PA(16:0/18:0); Palmityl-CoA; Phosphate; Stearoyl-CoA; TG(16:0/18:0/22:6(4Z,7Z,10Z,13Z,16Z,19Z)); Water